Sulfur metabolism in an organism or community that the file does not name
Subsystem of SRR9274669.asm1 (Gibbons-Lab/2021_microbiome_course_data), a genome-scale metabolic model of an organism or community that the file does not name. It holds 5 reactions and 3 genes.
The model file names no subsystems; reactions are grouped by the subsystem or pathway that their identifiers have in BiGG, VMH, KEGG or MetaCyc, so a group may be only a fragment of its pathway.

1. Adenosine 5'-phosphosulfate reductase;, EC 1.8.4.10
   Adenosine 5'-phosphosulfate + Reduced thioredoxin => AMP + 2 H+ + Sulfite + Oxidized thioredoxin  (cytosol)
   Genes: k141_262_75 or k141_71_14

2. FMNH2 dependent monooxygenase
   Reduced FMN + O2 + Taurine => Aminoacetaldehyde + FMN C17H19N4O9P + H2O + H+ + Sulfite  (cytosol)

3. Aminoacetaldehyde oxidation
   Aminoacetaldehyde + H2O + NAD+ <=> Glycine + 2 H+ + NADH  (cytosol)

4. Metanesulfonate reductase  NADPH2, EC 1.8.2.2
   Methanethiol + 3 H2O + 3 NADP+ <=> 4 H+ + Methanesulfonate + 3 NADPH  (cytosol)

5. Sulfite reductase (menaquinol) periplasmic
   2 H+ [periplasm] + 3 Menaquinol 8 [cytosol] + Sulfite [periplasm] => 3 H2O [periplasm] + Hydrogen sulfide [periplasm] + 3 Menaquinone 8 [cytosol]
   Genes: k141_188_5